Citric Acid Cycle in an organism or community that the file does not name
Subsystem of SRR9275368.asm1 (Gibbons-Lab/2021_microbiome_course_data), a genome-scale metabolic model of an organism or community that the file does not name. It holds 12 reactions and 14 genes.
The model file names no subsystems; reactions are grouped by the subsystem or pathway that their identifiers have in BiGG, VMH, KEGG or MetaCyc, so a group may be only a fragment of its pathway.

1. FRD, EC 1.3.5.1
   FADH2 + Fumarate -> FAD + Succinate  (cytosol)
   Genes: k141_250_32 or (k141_250_32 and k141_250_33)
   Rhea 30343, 30344; KEGG R00408; MetaNetX MNXR99636

2. Succinyl-CoA synthetase (ADP-forming) (SUCOAS), EC 6.2.1.5
   ATP + CoA + Succinate <-> ADP + Phosphate + Succinyl-CoA  (cytosol)
   Genes: k141_143_159 and k141_143_160
   Rhea 17661, 17662; KEGG R00405; MetaNetX MNXR104635

3. Fumarate reductase (FRD2)
   Fumarate + Menaquinol 8 -> Menaquinone 8 + Succinate  (cytosol)
   Genes: k141_250_32 or (k141_250_32 and k141_250_33)
   Rhea 29215, 29216; MetaNetX MNXR99637

4. Fumarate reductase (FRD3), EC 1.3.99.1
   2-Demethylmenaquinol 8 + Fumarate -> 2-Demethylmenaquinone 8 + Succinate  (cytosol)
   Genes: k141_250_32 or (k141_250_32 and k141_250_33)
   MetaNetX MNXR99639

5. Malate dehydrogenase (MDH), EC 1.1.1.299, 1.1.1.37
   L-Malate + NAD+ <-> H+ + NADH + Oxaloacetate  (cytosol)
   Genes: k141_266_6 or k141_316_147
   Rhea 21432, 21433; KEGG R00342; MetaNetX MNXR101439

6. Citrate synthase (CS), EC 2.3.3.1, 2.3.3.16, 2.3.3.3
   Acetyl-CoA + H2O + Oxaloacetate -> Citrate + CoA + H+  (cytosol)
   Genes: k141_250_163
   Rhea 16845, 16846; KEGG R00351; MetaNetX MNXR96920

7. Aconitate hydratase (ACONT), EC 4.2.1.3
   Citrate <-> Isocitrate  (cytosol)
   Genes: k141_211_77 or k141_316_82 or (k141_211_77 and k141_211_78)
   Rhea 10336, 10337; KEGG R01324; MetaNetX MNXR95384

8. Aconitase (half-reaction B, Isocitrate hydro-lyase) (ACONTb), EC 4.2.1.3
   Cis-Aconitate + H2O <-> Isocitrate  (cytosol)
   Genes: k141_211_77 or k141_316_82
   Rhea 22144, 22145; KEGG R01900; MetaNetX MNXR95387

9. Isocitrate dehydrogenase (NADP) (ICDHyr), EC 1.1.1.42
   Isocitrate + NADP+ <-> 2-Oxoglutarate + CO2 + NADPH  (cytosol)
   Genes: k141_113_23 or k141_143_127
   Rhea 19629, 19630; KEGG R00267; MetaNetX MNXR100781

10. 2-Oxogluterate dehydrogenase (AKGDH), EC 1.2.1.52, 1.2.4.2, 1.8.1.4, 2.3.1.61
   2-Oxoglutarate + CoA + NAD+ -> CO2 + NADH + Succinyl-CoA  (cytosol)
   Genes: k141_300_221
   Rhea 27786, 27787; KEGG R08549; MetaNetX MNXR95655

11. Aconitase (half-reaction A, Citrate hydro-lyase) (ACONTa), EC 4.2.1.3
   Citrate <-> Cis-Aconitate + H2O  (cytosol)
   Genes: k141_211_77 or k141_316_82
   Rhea 10228, 10229; KEGG R01325; MetaNetX MNXR95386

12. Succinate dehydrogenase (SUCD1), EC 1.3.5.1
   FADH2 + Fumarate -> FAD + Succinate  (cytosol)
   Genes: k141_113_28 or k141_250_32 or (k141_250_32 and k141_250_33)
   Rhea 30343, 30344; KEGG R00408; MetaNetX MNXR99636